One subsystem of SRR9205627.asm1 (Gibbons-Lab/2021_microbiome_course_data), a genome-scale metabolic model of an organism or community that the file does not name: 4 reactions and 3 genes.
The model file names no subsystems; reactions are grouped by the subsystem or pathway that their identifiers have in BiGG, VMH, KEGG or MetaCyc, so a group may be only a fragment of its pathway.

reaction | equation | compartment | EC | gene rule | PMID
Cytochrome-c oxidase (2 protons translocated) periplasm | 2 Ferrocytochrome C [cytosol] + 4 H+ [cytosol] + 0.5 O2 [cytosol] → 2 Ferricytochrome c [cytosol] + H2O [cytosol] + 2 H+ [periplasm] | several | 1.9.3.1 | - | -
Cytochrome b Cytochrome c electron transfer | Ferricytochrome c + Ferrocytochrome c C42H53FeN8O6S2 ⇌ Ferricytochrome b + Ferrocytochrome C | cytosol | - | k141_17_50 | -
Cytochrome b Menaquinone oxidoreductase | 2 Ferricytochrome b [cytosol] + Menaquinol 8 [cytosol] → 2 Ferrocytochrome c C42H53FeN8O6S2 [cytosol] + 2 H+ [periplasm] + Menaquinone 8 [cytosol] | several | - | - | -
Menaquinone:FAD oxidoreductase | FADH2 + Menaquinone 8 → FAD + Menaquinol 8 | cytosol | - | k141_73_2 or (k141_73_1 and k141_73_2) | -

Subsystem: Energy Metabolism